Ribosome biogenesis in eukaryotes - Mycobacterium tuberculosis variant bovis BCG Mexico
KEGG pathway mbm03008
Organism: Mycobacterium tuberculosis variant bovis BCG Mexico (Prokaryotes > Bacteria > Actinomycetota > Mycobacterium)
Projected from a reference pathway through KEGG orthologs, so not all of it need apply to this organism.
Class: Genetic Information Processing > Translation

Ribosomes are the cellular factories responsible for making proteins. In eukaryotes, ribosome biogenesis involves the production and correct assembly of four rRNAs and about 80 ribosomal proteins. It requires hundreds of factors not present in the mature particle. In the absence of these proteins, ribosome biogenesis is stalled and cell growth is terminated even under optimal growth conditions. The primary pre-rRNA transcript is assembled into the 90S pre-ribosome, which contains both 40S and 60S assembly factors. Within this complex, the pre-rRNA is cleaved. pre-60S ribosomes are subjected to several sequential processing steps in the nucleoplasm involving numerous assembly intermediates before it is exported to the cytoplasm and matured into the 60S ribosomal subunit. The pre-40S ribosome is matured to the small ribosomal subunit in the cytoplasm by cleavage.

Genes:
rnc (BCGMEX_2942c): Ribonuclease III [K03685; EC 3.1.26.3]
orn (BCGMEX_2523): Oligoribonuclease [K13288; EC 3.1.-.-]
